Glycolysis / Gluconeogenesis - Clostridium botulinum B Eklund 17B (NRP)
KEGG pathway cbk00010
Organism: Clostridium botulinum B Eklund 17B (NRP) (Prokaryotes > Bacteria > Clostridia > Clostridium)
Derived from the reference map by orthology, which does not show that the pathway is active here.
Class: Metabolism > Carbohydrate metabolism

Glycolysis is the process of converting glucose into pyruvate and generating small amounts of ATP (energy) and NADH (reducing power). It is a central pathway that produces important precursor metabolites: six-carbon compounds of glucose-6P and fructose-6P and three-carbon compounds of glycerone-P, glyceraldehyde-3P, glycerate-3P, phosphoenolpyruvate, and pyruvate. Acetyl-CoA, another important precursor metabolite, is produced by oxidative decarboxylation of pyruvate. When the enzyme genes of this pathway are examined in completely sequenced genomes, the reaction steps of three-carbon compounds from glycerone-P to pyruvate form a conserved core module, which is found in almost all organisms and which sometimes contains operon structures in bacterial genomes. Gluconeogenesis is a synthesis pathway of glucose from noncarbohydrate precursors. It is essentially a reversal of glycolysis with minor variations of alternative paths.

## Glycolysis (Embden-Meyerhof pathway), glucose => pyruvate (module M00001, complete in this genome)
Step 1: alpha-D-Glucose => alpha-D-Glucose 6-phosphate. ATP + alpha-D-Glucose <=> ADP + alpha-D-Glucose 6-phosphate (R01786, EC 2.7.1.2). Catalysed by glucokinase: CLL_A2056, CLL_A3397.
Step 2: alpha-D-Glucose 6-phosphate <=> D-Fructose 6-phosphate (R13199, EC 5.3.1.9). Catalysed by glucose-6-phosphate isomerase: pgi (CLL_A0403).
Step 3: D-Fructose 6-phosphate => D-Fructose 1,6-bisphosphate. ATP + D-Fructose 6-phosphate <=> ADP + D-Fructose 1,6-bisphosphate (R00756, EC 2.7.1.11). Catalysed by 6-phosphofructokinase 1: pfkA (CLL_A3337); ATP-dependent phosphofructokinase / diphosphate-dependent phosphofructokinase: CLL_A0769.
Step 4: D-Fructose 1,6-bisphosphate <=> Glycerone phosphate + D-Glyceraldehyde 3-phosphate (R01068, EC 4.1.2.13). Catalysed by fructose-bisphosphate aldolase, class II: fba (CLL_A3113), CLL_A1301.
Step 5: Glycerone phosphate <=> D-Glyceraldehyde 3-phosphate. D-Glyceraldehyde 3-phosphate <=> Glycerone phosphate (R01015, EC 5.3.1.1). Catalysed by triosephosphate isomerase (TIM): tpiA (CLL_A3064).
Step 6: D-Glyceraldehyde 3-phosphate <=> 3-Phospho-D-glyceroyl phosphate. D-Glyceraldehyde 3-phosphate + Orthophosphate + NAD+ <=> 3-Phospho-D-glyceroyl phosphate + NADH + H+ (R01061, EC 1.2.1.12). Catalysed by glyceraldehyde 3-phosphate dehydrogenase (phosphorylating): gap (CLL_A3066).
Step 7: 3-Phospho-D-glyceroyl phosphate <=> 3-Phospho-D-glycerate. ATP + 3-Phospho-D-glycerate <=> ADP + 3-Phospho-D-glyceroyl phosphate (R01512, EC 2.7.2.3). Catalysed by phosphoglycerate kinase: pgk (CLL_A3065).
Step 8: 3-Phospho-D-glycerate <=> 2-Phospho-D-glycerate. 2-Phospho-D-glycerate <=> 3-Phospho-D-glycerate (R01518, EC 5.4.2.12). Catalysed by 2,3-bisphosphoglycerate-independent phosphoglycerate mutase: gpmI (CLL_A3058).
Step 9: 2-Phospho-D-glycerate <=> Phosphoenolpyruvate. 2-Phospho-D-glycerate <=> Phosphoenolpyruvate + H2O (R00658, EC 4.2.1.11). Catalysed by enolase 1/2/3: eno (CLL_A3055).
Step 10: Phosphoenolpyruvate => Pyruvate. ATP + Pyruvate <=> ADP + Phosphoenolpyruvate (R00200, EC 2.7.1.40). Catalysed by pyruvate kinase: CLL_A2841, pyk (CLL_A3336), pyk (CLL_A0557).

## Further reactions
* D-Fructose 1,6-bisphosphate => D-Fructose 6-phosphate. D-Fructose 1,6-bisphosphate + H2O <=> D-Fructose 6-phosphate + Orthophosphate (R00762, EC 3.1.3.11). Catalysed by fructose-1,6-bisphosphatase III: fbp (CLL_A2533).
* Pyruvate <=> Acetyl-CoA. 2 Reduced ferredoxin + Acetyl-CoA + CO2 + 2 H+ <=> 2 Oxidized ferredoxin + Pyruvate + CoA (R01196, EC 1.2.7.1). Catalysed by pyruvate-ferredoxin/flavodoxin oxidoreductase: nifJ (CLL_A0790), nifJ (CLL_A2353).
* Enzyme N6-(dihydrolipoyl)lysine <=> Enzyme N6-(lipoyl)lysine. Enzyme N6-(dihydrolipoyl)lysine + NAD+ <=> Enzyme N6-(lipoyl)lysine + NADH + H+ (R07618, EC 1.8.1.4). Catalysed by dihydrolipoyl dehydrogenase: lpdA (CLL_A3389).
* beta-D-Glucose => beta-D-Glucose 6-phosphate. ATP + beta-D-Glucose <=> ADP + beta-D-Glucose 6-phosphate (R01600, EC 2.7.1.2). Catalysed by glucokinase: CLL_A2056, CLL_A3397.
* alpha-D-Glucose 6-phosphate <=> beta-D-Glucose 6-phosphate (R02739, EC 5.3.1.9). Catalysed by glucose-6-phosphate isomerase: pgi.
* alpha-D-Glucose 6-phosphate <=> beta-D-Fructose 6-phosphate (R02740, EC 5.3.1.9). Catalysed by glucose-6-phosphate isomerase: pgi.
* D-Fructose 6-phosphate <=> D-Fructose 1,6-bisphosphate. Diphosphate + D-Fructose 6-phosphate <=> Orthophosphate + D-Fructose 1,6-bisphosphate (R00764, EC 2.7.1.90). Catalysed by ATP-dependent phosphofructokinase / diphosphate-dependent phosphofructokinase: CLL_A0769.
* D-Glyceraldehyde 3-phosphate => 3-Phospho-D-glycerate. D-Glyceraldehyde 3-phosphate + NADP+ + H2O <=> 3-Phospho-D-glycerate + NADPH + H+ (R01058, EC 1.2.1.9). Catalysed by glyceraldehyde-3-phosphate dehydrogenase (NADP+): gapN (CLL_A2040).
* Pyruvate <=> Phosphoenolpyruvate. ATP + Pyruvate + Orthophosphate <=> AMP + Phosphoenolpyruvate + Diphosphate (R00206, EC 2.7.9.1). Catalysed by pyruvate, orthophosphate dikinase: ppdK (CLL_A0910).
* Acetyl-CoA => Acetate. ATP + Acetate + CoA <=> ADP + Acetyl-CoA + Orthophosphate (R00229, EC 6.2.1.13). Catalysed by acetate---CoA ligase (ADP-forming) subunit alpha: CLL_A1114.
* Acetaldehyde <=> Acetate. Acetaldehyde + NAD+ + H2O <=> Acetate + NADH + H+ (R00710, EC 1.2.1.3). Catalysed by aldehyde dehydrogenase (NAD+): CLL_A1665.
* (S)-Lactate <=> Pyruvate. (S)-Lactate + NAD+ <=> Pyruvate + NADH + H+ (R00703, EC 1.1.1.27). Catalysed by L-lactate dehydrogenase: ldh (CLL_A2569), CLL_A3511.
* D-Glucose 1-phosphate <=> alpha-D-Glucose 6-phosphate (R00959, EC 5.4.2.2). Catalysed by phosphoglucomutase: CLL_A2461.
* D-Glucose => alpha-D-Glucose 6-phosphate. Protein N(pi)-phospho-L-histidine + D-Glucose <=> Protein histidine + alpha-D-Glucose 6-phosphate (R02738, EC 2.7.1.199). Catalysed by sugar PTS system EIIA component: ptbA (CLL_A3422); glucose PTS system EIICBA or EIICB component: CLL_A3423.
* Salicin => Salicin 6-phosphate. Protein N(pi)-phospho-L-histidine + Salicin <=> Protein histidine + Salicin 6-phosphate (R04394, EC 2.7.1.-). Catalysed by sugar PTS system EIIA component: ptbA.
* Salicin 6-phosphate => beta-D-Glucose 6-phosphate. Salicin 6-phosphate + H2O <=> Salicyl alcohol + beta-D-Glucose 6-phosphate (R05134, EC 3.2.1.86). Catalysed by 6-phospho-beta-glucosidase: CLL_A2094, CLL_A1497; 6-phospho-beta-glucosidase: CLL_A1519.
* Arbutin => Arbutin 6-phosphate. Protein N(pi)-phospho-L-histidine + Arbutin <=> Protein histidine + Arbutin 6-phosphate (R05132, EC 2.7.1.-). Catalysed by sugar PTS system EIIA component: ptbA.
* Arbutin 6-phosphate => beta-D-Glucose 6-phosphate. Arbutin 6-phosphate + H2O <=> Hydroquinone + beta-D-Glucose 6-phosphate (R05133, EC 3.2.1.86). Catalysed by 6-phospho-beta-glucosidase: CLL_A2094, CLL_A1497; 6-phospho-beta-glucosidase: CLL_A1519.

## Modules complete in this genome
* Glycolysis, core module involving three-carbon compounds (M00002)
* Glycolysis (Embden-Meyerhof pathway), glucose => pyruvate (M00001)
* Pyruvate oxidation, pyruvate => acetyl-CoA (M00307)
